One subsystem of Lactobacillus reuteri strain 609l (Tjmoutinho/Lactobacillus), a genome-scale metabolic model of Limosilactobacillus reuteri: 15 reactions and 10 genes.
The model file names no subsystems; reactions are grouped by the subsystem or pathway that their identifiers have in BiGG, VMH, KEGG or MetaCyc, so a group may be only a fragment of its pathway.

1. UDPglucose 4-epimerase, EC 5.1.3.2
   UDP-glucose <-> UDP-galactose  (cytosol)
   Genes: 1598_._317_._peg_._824

2. UDP-D-galactopyranose furanomutase, EC 5.4.99.9
   UDP-galactose <-> UDP-D-galacto-1,4-furanose  (cytosol)
   Genes: 1598_._317_._peg_._1637

3. UTP:alpha-D-galactose-1-phosphate uridylyltransferase, EC 2.7.7.10
   UTP + D-Galactose 1-phosphate <-> PPi + UDP-galactose  (cytosol)
   Genes: 1598_._317_._peg_._1887

4. D-Galactose 6-phosphate ketol-isomerase, EC 5.3.1.26
   6-Phospho-D-galactose <-> D-Tagatose 6-phosphate  (cytosol)
   Genes: 1598_._317_._peg_._1610

5. UTP:D-Tagatose 6-phosphate 1-phosphotransferase, EC 2.7.1.11
   UTP + D-Tagatose 6-phosphate <-> UDP + H+ + D-Tagatose 1,6-biphosphate  (cytosol)
   Genes: 1598_._317_._peg_._1697 or 1598_._317_._peg_._249

6. CTP:D-Tagatose 6-phosphate 1-phosphotransferase, EC 2.7.1.11
   CTP + D-Tagatose 6-phosphate <-> H+ + CDP + D-Tagatose 1,6-biphosphate  (cytosol)
   Genes: 1598_._317_._peg_._1697 or 1598_._317_._peg_._249

7. ATP:D-tagatose-6-phosphate 1-phosphotransferase, EC 2.7.1.11, 2.7.1.144, 2.7.1.56
   ATP + D-Tagatose 6-phosphate <-> ADP + H+ + D-Tagatose 1,6-biphosphate  (cytosol)
   Genes: (1598_._317_._peg_._1697 or 1598_._317_._peg_._249) or 1598_._317_._peg_._1886

8. ITP:D-Tagatose 6-phosphate 1-phosphotransferase, EC 2.7.1.11
   ITP + D-Tagatose 6-phosphate <-> H+ + IDP + D-Tagatose 1,6-biphosphate  (cytosol)
   Genes: 1598_._317_._peg_._1697 or 1598_._317_._peg_._249

9. a-galactosidase (stachyose), EC 3.2.1.22
   H2O + Stachyose -> Galactose + Melitose  (cytosol)
   Genes: 1598_._317_._peg_._1030

10. melibiose galactohydrolase, EC 3.2.1.22
   H2O + Melibiose <-> D-Glucose + Galactose  (cytosol)
   Genes: 1598_._317_._peg_._1030

11. ATP:D-galactose 1-phosphotransferase, EC 2.7.1.6
   ATP + Galactose <-> ADP + H+ + D-Galactose 1-phosphate  (cytosol)
   Genes: 1598_._317_._peg_._1886

12. Raffinose galactohydrolase, EC 3.2.1.22
   H2O + Melitose -> Sucrose + Galactose  (cytosol)
   Genes: 1598_._317_._peg_._1030

13. sucrose glucohydrolase, EC 3.2.1.10, 3.2.1.20, 3.2.1.48
   H2O + Sucrose -> D-Glucose + D-Fructose  (cytosol)
   Genes: 1598_._317_._peg_._1165

14. 2-dehydro-3-deoxy-D-galactonate-6-phosphate D-glyceraldehyde-3-phosphate-lyase (pyruvate-forming), EC 4.1.2.21, 4.1.2.55
   2-Dehydro-3-deoxy-D-galactonate 6-phosphate <-> Pyruvate + Glyceraldehyde3-phosphate  (cytosol)
   Genes: 1598_._317_._peg_._1689

15. rxn03838, EC 3.2.1.22
   H2O + Manninotriose -> Galactose + Melibiose  (cytosol)
   Genes: 1598_._317_._peg_._1030

Genes: 1598_._317_._peg_._1697, 1598_._317_._peg_._249, 1598_._317_._peg_._1886, 1598_._317_._peg_._824, 1598_._317_._peg_._1165, 1598_._317_._peg_._1637, 1598_._317_._peg_._1610, 1598_._317_._peg_._1030, 1598_._317_._peg_._1887, 1598_._317_._peg_._1689

Subsystem: Galactose metabolism